762211.0 (lanl/friendlyNets): Alanine, aspartate and glutamate metabolism
Organism: Bifidobacterium stellenboschense
16 reactions and 26 genes.
The model file names no subsystems; reactions are grouped by the subsystem or pathway that their identifiers have in BiGG, VMH, KEGG or MetaCyc, so a group may be only a fragment of its pathway.

1. Succinate-semialdehyde:NAD+ oxidoreductase, EC 1.2.1.16, 1.2.1.24
   4-Oxobutanoate + H2O + NAD => NADH + Succinate + 2 H+  (cytosol)
   Genes: KFJ00042.1

2. Carbon-dioxide:ammonia ligase (ADP-forming,carbamate-phosphorylating), EC 6.3.4.16, 6.3.4.16-
   H2O + 2 ATP + CO2 + NH3 => Carbamoylphosphate + 2 ADP + Phosphate + 3 H+  (cytosol)
   Genes: KFI97371.1

3. L-Aspartic acid:oxygen oxidoreductase (deaminating), EC 1.4.3.16, 1.4.3.2
   O2 + H2O + L-Aspartate => NH3 + H2O2 + Oxaloacetate  (cytosol)
   Genes: KFJ01160.1

4. L-Aspartate:2-oxoglutarate aminotransferase, EC 2.6.1.1
   2-Oxoglutarate + L-Aspartate <=> L-Glutamate + Oxaloacetate  (cytosol)
   Genes: KFI91894.1 or KFJ01172.1 or KFI98804.1 or KFI97310.1 or KFI91894.1 or KFI99121.1 or KFI98710.1

5. L-Alanine:2-oxoglutarate aminotransferase, EC 2.6.1.2
   2-Oxoglutarate + L-Alanine <=> Pyruvate + L-Glutamate  (cytosol)
   Genes: KFJ01190.1 or KFI97170.1

6. L-glutamine:D-fructose-6-phosphate isomerase (deaminating), EC 2.6.1.16
   L-Glutamine + D-fructose-6-phosphate <=> L-Glutamate + D-Glucosamine phosphate  (cytosol)
   Genes: KFI96101.1

7. L-Glutamate:ammonia ligase (ADP-forming), EC 6.3.1.2
   ATP + NH3 + L-Glutamate => ADP + Phosphate + L-Glutamine + H+  (cytosol)
   Genes: KFI97159.1 or KFJ00888.1

8. L-aspartate:L-glutamine amido-ligase (AMP-forming), EC 6.3.5.4
   L-Glutamine + H2O + ATP + L-Aspartate => L-Asparagine + PPi + AMP + L-Glutamate + 2 H+  (cytosol)
   Genes: KFI97777.1

9. L-Glutamate:NADP+ oxidoreductase (deaminating), EC 1.4.1.3, 1.4.1.4
   H2O + NADP + L-Glutamate <=> NADPH + NH3 + 2-Oxoglutarate + H+  (cytosol)
   Genes: KFJ01241.1 or KFJ01403.1 or KFJ01242.1

10. L-Glutamate:NADP+ oxidoreductase (transaminating), EC 1.4.1.13
   NADP + 2 L-Glutamate <=> NADPH + 2-Oxoglutarate + L-Glutamine + H+  (cytosol)
   Genes: KFJ01242.1 and KFJ01241.1

11. L-Glutamine amidohydrolase, EC 3.5.1.2, 3.5.1.38, 6.3.5.4
   H2O + L-Glutamine => NH3 + L-Glutamate  (cytosol)
   Genes: KFI98817.1 or KFI98816.1 or KFI94609.1

12. L-Asparagine amidohydrolase, EC 3.5.1.1, 3.5.1.38
   H2O + L-Asparagine => NH3 + L-Aspartate  (cytosol)
   Genes: KFI95712.1

13. aspartate racemase, EC 5.1.1.13
   L-Aspartate <=> D-Aspartate  (cytosol)
   Genes: KFI97785.1

14. L-Citrulline:L-aspartate ligase (AMP-forming), EC 6.3.4.5
   Citrulline + ATP + L-Aspartate => PPi + AMP + 2 H+ + L-Argininosuccinate  (cytosol)
   Genes: KFJ00908.1

15. 2-(Nomega-L-arginino)succinate arginine-lyase (fumarate-forming), EC 4.3.2.1
   L-Argininosuccinate <=> L-Arginine + Fumarate  (cytosol)
   Genes: KFJ00932.1

16. L-Aspartate ammonia-lyase, EC 3.5.1.38, 4.3.1.1
   L-Aspartate <=> NH3 + Fumarate  (cytosol)
   Genes: KFI98044.1

Genes: KFJ01160.1, KFI97777.1, KFJ01190.1, KFI97170.1, KFJ00932.1, KFI96101.1, KFI97785.1, KFJ00042.1, KFI97159.1, KFJ00888.1, KFI97371.1, KFI98817.1, KFI98816.1, KFI94609.1, KFJ01241.1, KFJ01403.1, KFJ01242.1, KFI91894.1, KFJ01172.1, KFI98804.1, KFI97310.1, KFI99121.1, KFI98710.1, KFJ00908.1, KFI95712.1, KFI98044.1